Saccharomyces cerevisiae--839.6428285154577-971.6627611556756 (SandraCastilloPriego/CarveFungi): Phenylalanine, tyrosine and tryptophan biosynthesis
Organism: Saccharomyces cerevisiae
15 reactions and 10 genes.
The model file names no subsystems; reactions are grouped by the subsystem or pathway that their identifiers have in BiGG, VMH, KEGG or MetaCyc, so a group may be only a fragment of its pathway.

1. Phosphoenolpyruvate:D-erythrose-4-phosphate C-(1-carboxyvinyl)transferase (phosphate hydrolysing. 2-carboxy-2-oxoethyl-forming) (2.5.1.54) (UF01169_C)
   D-erythrose 4-phosphate(2-) + H2O + phosphonatoenolpyruvate → 2-dehydro-3-deoxy-D-arabino-heptonate 7-phosphate + phosphate  (cytosol)
   Genes: NP_009808.1 or NP_010320.3

2. 2-Dehydro-3-deoxy-D-arabino-heptonate 7-phosphate phosphate-lyase (cyclyzing) (4.2.3.4) (UF02125_C)
   2-dehydro-3-deoxy-D-arabino-heptonate 7-phosphate → 3-dehydroquinate + phosphate  (cytosol)
   Genes: NP_010412.1

3. 3-Dehydroquinate hydro-lyase (4.2.1.10) (UF01965_C)
   3-dehydroquinate → 3-dehydroshikimate + H2O  (cytosol)
   Genes: NP_010412.1

4. Shikimate:NADP+ 3-oxidoreductase (1.1.1.25|1.1.1.282) (UF00091_C)
   3-dehydroshikimate + 2 H+ + NADPH(4-) → NADP(3-) + shikimate  (cytosol)
   Genes: NP_010412.1

5. Prephenate:NADP+ oxidoreductase(decarboxylating) (1.3.1.13) (UF00578_C)
   NADP(3-) + (1s,4s)-prephenate(2-) → 3-(4-hydroxyphenyl)pyruvate + CO2 + NADPH(4-)  (cytosol)
   Genes: NP_009725.1

6. ATP:shikimate 3-phosphotransferase (2.7.1.71) (UF01378_C)
   ATP(4-) + shikimate → ADP(3-) + 2 H+ + shikimate 5-phosphate(3-)  (cytosol)
   Genes: NP_010412.1

7. Phosphoenolpyruvate:3-phosphoshikimate 5-O-(1-carboxyvinyl)-transferase (2.5.1.19) (UF01155_C)
   phosphonatoenolpyruvate + shikimate 5-phosphate(3-) → 5-O-(1-carboxylatovinyl)-3-phosphonatoshikimate + phosphate  (cytosol)
   Genes: NP_010412.1

8. 5-O-(1-Carboxyvinyl)-3-phosphoshikimate phosphate-lyase (chorismate-forming) (4.2.3.5) (UF02126_C)
   5-O-(1-carboxylatovinyl)-3-phosphonatoshikimate → chorismate(2-) + phosphate  (cytosol)
   Genes: NP_011367.1

9. Chorismate pyruvate-lyase (amino-accepting) (4.1.3.27) (UF01950_C)
   chorismate(2-) + L-glutamine zwitterion → anthranilate + L-glutamate + H+ + pyruvate  (cytosol)
   Genes: NP_012711.1 or NP_011014.1

10. N-(5-Phospho-D-ribosyl)anthranilate:pyrophosphate phosphoribosyl-transferase (2.4.2.18) (UF01127_C)
   anthranilate + 5-O-phosphonato-alpha-D-ribofuranosyl diphosphate(5-) → diphosphate(3-) + N-(5-phosphonato-beta-D-ribosyl)anthranilate  (cytosol)
   Genes: NP_010641.3

11. N-(5-Phospho-D-ribosyl)anthranilate ketol-isomerase (5.3.1.24) (UF02167_C)
   N-(5-phosphonato-beta-D-ribosyl)anthranilate → 1-(2-carboxylatophenylamino)-1-deoxy-D-ribulose 5-phosphate(3-)  (cytosol)
   Genes: NP_012711.1

12. 1-(2-Carboxyphenylamino)-1-deoxy-D-ribulose-5-phosphate carboxy-lyase(cyclizing) (4.1.1.48) (UF01905_C)
   1-(2-carboxylatophenylamino)-1-deoxy-D-ribulose 5-phosphate(3-) + H+ → (1S,2R)-1-C-(indol-3-yl)glycerol 3-phosphate(2-) + CO2 + H2O  (cytosol)
   Genes: NP_012711.1

13. chorismate pyruvate-lyase (amino-accepting anthranilate-forming) (4.1.3.27) (UF01951_C)
   chorismate(2-) + ammonium → anthranilate + H2O + H+ + pyruvate  (cytosol)
   Genes: NP_012711.1 or NP_011014.1

14. Chorismate pyruvatemutase (5.4.99.5) (UF02235_C)
   chorismate(2-) → (1s,4s)-prephenate(2-)  (cytosol)
   Genes: NP_015385.1

15. prephenate hydro-lyase (decarboxylating phenylpyruvate-forming) (4.2.1.51|4.2.1.91) (UF02100_C)
   H+ + (1s,4s)-prephenate(2-) → CO2 + H2O + keto-phenylpyruvate  (cytosol)
   Genes: NP_014083.2

Genes: NP_010412.1, NP_009725.1, NP_010641.3, NP_009808.1, NP_010320.3, NP_012711.1, NP_011014.1, NP_014083.2, NP_011367.1, NP_015385.1